Gut microbiome atlas model msp_0163: Glyoxylate and dicarboxylate metabolism
Organism: Firmicutes bacterium CAG:227 (metagenomic species pangenome msp_0163)
9 reactions.
The model file names no subsystems; reactions are grouped by the subsystem or pathway that their identifiers have in BiGG, VMH, KEGG or MetaCyc, so a group may be only a fragment of its pathway.

reaction | equation | compartment | EC | gene rule | PMID
hydrogen-peroxide:hydrogen-peroxide oxidoreductase | 2 H2O2 → 2 H2O + O2 | cytosol | 1.11.1.6 | - | -
4-Hydroxy-2-oxoglutarate glyoxylate-lyase | 4-Hydroxy-2-oxoglutarate → Pyruvate + Glyoxalate | cytosol | 4.1.3.16, 4.1.1.3, 4.1.2.14 | - | -
Glycolate:NAD+ oxidoreductase | NADH + Glyoxalate + H+ → NAD + Glycolate | cytosol | 1.1.1.26, 1.1.1.29 | - | -
(S)-2-Hydroxy-acid:oxygen 2-oxidoreductase | O2 + Glycolate → H2O2 + Glyoxalate | cytosol | 1.1.3.15 | - | -
Formate:NAD+ oxidoreductase | NAD + Formate → NADH + CO2 | cytosol | 1.2.1.2 | - | -
glycolaldehyde:NAD+ oxidoreductase | H2O + NAD + Glycolaldehyde → NADH + 2 H+ + Glycolate | cytosol | 1.2.1.21 | - | -
2-Phosphoglycolate phosphohydrolase | H2O + 2-Phosphoglycolate → Phosphate + H+ + Glycolate | cytosol | 3.1.3.18 | - | -
Hydroxypyruvate ketol-isomerase | Hydroxypyruvate ⇌ Tartronate semialdehyde | cytosol | 5.3.1.22 | - | -
L-Glutamate:ferredoxin oxidoreductase (transaminating) | 2-Oxoglutarate + L-Glutamine + 2 H+ + 2 Reducedferredoxin → 2 L-Glutamate + 2 Oxidizedferredoxin | cytosol | 1.4.7.1 | - | -